Pathway: Biotin metabolism - Chlamydia trachomatis RC-L2(s)/46
KEGG pathway ctry00780
Organism: Chlamydia trachomatis RC-L2(s)/46 (Prokaryotes > Bacteria > Chlamydiota > Chlamydia)
The steps and any description are KEGG's general ones. This genome's genes are matched to them by orthology.
Class: Metabolism > Metabolism of cofactors and vitamins

Biotin (vitamin H or vitamin B7) is the essential cofactor of biotin-dependent carboxylases, such as pyruvate carboxylase and acetyl-CoA carboxylase. Mammals cannot synthesize biotin, while in bacteria, fungi, and plants it is synthesized from pimelate thioester through different pathways. In E. coli and many organisms, pimelate thioester is derived from malonyl-ACP. The pathway starts with the methylation to malonyl-ACP methyl ester, followed by the fatty acid chain elongation cycle to form pimeloyl-ACP methyl ester, which is then demethylated to form pimeloyl-ACP. Pimeloyl-ACP is converted to biotin through the final four steps in the biotin bicyclic ring assembly, which are conserved among biotin-producing organisms. In B. subtilis, biotin is derived from pimeloyl-ACP formed by oxidative cleavage of long-chain acyl-ACPs. Some bacteria synthesize biotin from pimeloyl-CoA derived from pimelate. Biotin is covalently attached to biotin-dependent carboxylase by biotin protein ligase, also known as holocarboxylase synthase in mammals, to form an active holocarboxylase. After degradation of the biotinylated carboxylase into biocytin, it is further degraded by biotinidase to release free biotin, which is recycled in holocarboxylase synthesis. Biotin is catabolized by beta-oxidation of the valeric acid side chain or oxidation of sulfur in the heterocyclic ring.

Pimeloyl-ACP biosynthesis, BioC-BioH pathway, malonyl-ACP => pimeloyl-ACP (module M00572, partly present):
1) Malonyl-[acyl-carrier protein] => Malonyl-[acp] methyl ester. Reaction R09543. No gene is listed for this step.
2) Malonyl-[acp] methyl ester => 3-Ketoglutaryl-[acp] methyl ester. Malonyl-[acp] methyl ester + Malonyl-[acyl-carrier protein] <=> 3-Ketoglutaryl-[acp] methyl ester + CO2 + Acyl-carrier protein (R10115, EC 2.3.1.179). Catalysed by 3-oxoacyl-[acyl-carrier-protein] synthase II: CTRC46_04090.
3) 3-Ketoglutaryl-[acp] methyl ester => 3-Hydroxyglutaryl-[acp] methyl ester. 3-Ketoglutaryl-[acp] methyl ester + NADPH + H+ <=> 3-Hydroxyglutaryl-[acp] methyl ester + NADP+ (R10116, EC 1.1.1.100). Catalysed by 3-oxoacyl-[acyl-carrier protein] reductase: fabG (CTRC46_01225).
4) 3-Hydroxyglutaryl-[acp] methyl ester => Enoylglutaryl-[acp] methyl ester. 3-Hydroxyglutaryl-[acp] methyl ester <=> Enoylglutaryl-[acp] methyl ester + H2O (R10117, EC 4.2.1.59). Catalysed by 3-hydroxyacyl-[acyl-carrier-protein] dehydratase: fabZ (CTRC46_02810).
5) Enoylglutaryl-[acp] methyl ester => Glutaryl-[acp] methyl ester. Enoylglutaryl-[acp] methyl ester + NADPH + H+ <=> Glutaryl-[acp] methyl ester + NADP+ (R10118, EC 1.3.1.10). Catalysed by enoyl-[acyl-carrier protein] reductase I: CTRC46_00540.
6) Glutaryl-[acp] methyl ester => 3-Ketopimeloyl-[acp] methyl ester. Glutaryl-[acp] methyl ester + Malonyl-[acyl-carrier protein] <=> 3-Ketopimeloyl-[acp] methyl ester + CO2 + Acyl-carrier protein (R10119, EC 2.3.1.179). Catalysed by 3-oxoacyl-[acyl-carrier-protein] synthase II: CTRC46_04090.
7) 3-Ketopimeloyl-[acp] methyl ester => 3-Hydroxypimeloyl-[acp] methyl ester. 3-Ketopimeloyl-[acp] methyl ester + NADPH + H+ <=> 3-Hydroxypimeloyl-[acp] methyl ester + NADP+ (R10120, EC 1.1.1.100). Catalysed by 3-oxoacyl-[acyl-carrier protein] reductase: fabG.
8) 3-Hydroxypimeloyl-[acp] methyl ester => Enoylpimeloyl-[acp] methyl ester. 3-Hydroxypimeloyl-[acp] methyl ester <=> Enoylpimeloyl-[acp] methyl ester + H2O (R10121, EC 4.2.1.59). Catalysed by 3-hydroxyacyl-[acyl-carrier-protein] dehydratase: fabZ.
9) Enoylpimeloyl-[acp] methyl ester => Pimeloyl-[acyl-carrier protein] methyl ester. Enoylpimeloyl-[acp] methyl ester + NADPH + H+ <=> Pimeloyl-[acyl-carrier protein] methyl ester + NADP+ (R10122, EC 1.3.1.10). Catalysed by enoyl-[acyl-carrier protein] reductase I: CTRC46_00540.
10) Pimeloyl-[acyl-carrier protein] methyl ester => Pimeloyl-[acyl-carrier protein]. Reaction R09725. No gene is listed for this step.

Further reactions:
  Pimeloyl-[acyl-carrier protein] => 8-Amino-7-oxononanoate. Pimeloyl-[acyl-carrier protein] + L-Alanine <=> 8-Amino-7-oxononanoate + Acyl-carrier protein + CO2 (R10124, EC 2.3.1.47). Catalysed by 8-amino-7-oxononanoate synthase: CTRC46_04130.
  Pimeloyl-CoA => 8-Amino-7-oxononanoate. Pimeloyl-CoA + L-Alanine <=> 8-Amino-7-oxononanoate + CoA + CO2 (R03210, EC 2.3.1.47). Catalysed by 8-amino-7-oxononanoate synthase: CTRC46_04130.
  Biotin => Biotinyl-5'-AMP. ATP + Biotin <=> Diphosphate + Biotinyl-5'-AMP (R01074, EC 6.3.4.15). Catalysed by BirA family transcriptional regulator, biotin operon repressor / biotin---[acetyl-CoA-carboxylase] ligase: CTRC46_03850.
  Biotinyl-5'-AMP => Holo-[carboxylase]. Biotinyl-5'-AMP + Apo-[carboxylase] <=> AMP + Holo-[carboxylase] (R05145, EC 6.3.4.15). Catalysed by BirA family transcriptional regulator, biotin operon repressor / biotin---[acetyl-CoA-carboxylase] ligase: CTRC46_03850.
